Transport in an organism or community that the file does not name (part 74 of 101)
Subsystem of modelKMX_HSA (edkerk/pcSecYeastSpecies), a genome-scale metabolic model of an organism or community that the file does not name. It holds 21474 reactions and 269 genes.
The model file names no subsystems; reactions are grouped by the subsystem or pathway that their identifiers have in BiGG, VMH, KEGG or MetaCyc, so a group may be only a fragment of its pathway.

- H2O[endoplasmic reticulum] + GTP [endoplasmic reticulum] + KLMA_70241_OG_M1 [endoplasmic reticulum] → H+[endoplasmic reticulum] + GDP [endoplasmic reticulum] + phosphate [endoplasmic reticulum] + KLMA_70241_OG_M1_COP_coated [endoplasmic reticulum]. KLMA_70241_OG_M1_COPII_TransM_ERGL1B_sec_Sec12p_Sar1p_Sec23p_Sec24p_Bet1p_Bos1p_complex Pre budding complex forming for soluble proteins, no gene assigned.
- KLMA_70241_OG_M1_COP_coated [endoplasmic reticulum] → KLMA 70241 OG M1 COP coated [cytoplasm]. KLMA_70241_OG_M1_COPII_common_ERGLA_Sec12p_Sar1p_Sec23p_Sec24p_Erv29p COPII formation, no gene assigned.
- H2O [cytoplasm] + GTP [cytoplasm] + KLMA 70241 OG M1 COP coated [cytoplasm] → H+ [cytoplasm] + phosphate [cytoplasm] + GDP [cytoplasm] + KLMA 70241 OG M1[Golgi] [Golgi]. KLMA_70241_OG_M1_COPII_common_ERGLA_Ypt1p_Uso1p_bug1p_Bet3p_Bet5p_Trs20p_Trs23p_Trs31p_Trs33p COPII fusion, no gene assigned.
- KLMA_70241_sp [endoplasmic reticulum] → KLMA 70241 sp [cytoplasm]. KLMA_70241_export sp to cytosol, no gene assigned.
- 8 Ubiquitin for Transfer [cytoplasm] + KLMA_70241_OG_M1_misf_G5 [endoplasmic reticulum] → 8 Ubiquitin [cytoplasm] + KLMA 70241 OG M1 misf G6 [cytoplasm]. KLMA_70241_OG_M1_Survaliancecplx formation of misfoled protein_Yos9p_Hrd1p_Hrd3p, no gene assigned.
- KLMA 70241 OG M1 misf G6 [cytoplasm] → D-mannose [endoplasmic reticulum] + KLMA 70241 misfolding [cytoplasm]. KLMA 70241 OG M1 ERAD sec Dsk2p Rad23p Png1p Uba1p complex, no gene assigned.
- 8 ATP [cytoplasm] + 8 H2O [cytoplasm] + KLMA 70250 translocate 3 [cytoplasm] → 8 H+ [cytoplasm] + 8 ADP [cytoplasm] + 8 phosphate [cytoplasm] + KLMA_70250 [endoplasmic reticulum]. KLMA_70250_Post_translation_PSTA_sec_BIP_NEFS_complex, no gene assigned.
- 8 H2O[endoplasmic reticulum] + 8 ATP [endoplasmic reticulum] + KLMA_70250 [endoplasmic reticulum] → 8 H+[endoplasmic reticulum] + 8 phosphate [endoplasmic reticulum] + 8 ADP [endoplasmic reticulum] + KLMA_70250_misf [endoplasmic reticulum]. KLMA 70250 ERAD misfold sec Kar2p complex, no gene assigned.
- H2O[endoplasmic reticulum] + GTP [endoplasmic reticulum] + KLMA_70250 [endoplasmic reticulum] → H+[endoplasmic reticulum] + GDP [endoplasmic reticulum] + phosphate [endoplasmic reticulum] + KLMA_70250_COP_coated [endoplasmic reticulum]. KLMA_70250_s_COPII_normal_ERGL1A_sec_Sec12p_Sar1p_Sec23p_Sec24p_Erv29p_Bet1p_Bos1p_complex Pre budding complex forming for soluble proteins, no gene assigned.
- KLMA_70250_COP_coated [endoplasmic reticulum] → KLMA 70250 COP coated [cytoplasm]. KLMA_70250_COPII_common_ERGLA_Sec12p_Sar1p_Sec23p_Sec24p_Erv29p COPII formation, no gene assigned.
- H2O [cytoplasm] + GTP [cytoplasm] + KLMA 70250 COP coated [cytoplasm] → H+ [cytoplasm] + phosphate [cytoplasm] + GDP [cytoplasm] + KLMA_70250[Golgi] [Golgi]. KLMA_70250_COPII_common_ERGLA_Ypt1p_Uso1p_bug1p_Bet3p_Bet5p_Trs20p_Trs23p_Trs31p_Trs33p COPII fusion, no gene assigned.
- 8 Ubiquitin for Transfer [cytoplasm] + KLMA_70250_misf_G5 [endoplasmic reticulum] → 8 Ubiquitin [cytoplasm] + KLMA 70250 misf G6 [cytoplasm]. KLMA_70250_Survaliancecplx formation of misfoled protein_Yos9p_Hrd1p_Hrd3p, no gene assigned.
- H2O [cytoplasm] + GTP [cytoplasm] + KLMA 70250 mature[Golgi] [Golgi] → H+ [cytoplasm] + phosphate [cytoplasm] + GDP [cytoplasm] + KLMA_70250_folding [cell envelope]. KLMA 70250 mature LDSV Arf1p Sec3p Sec5p Sec6p Sec8p Sec10p Sec15p Exo70p Exo84p Sec4p Chc1p Clc1p, no gene assigned.
- 11 ATP [cytoplasm] + 11 H2O [cytoplasm] + KLMA 70279 translocate 3 [cytoplasm] → 11 H+ [cytoplasm] + 11 ADP [cytoplasm] + 11 phosphate [cytoplasm] + KLMA_70279 [endoplasmic reticulum]. KLMA_70279_Post_translation_PSTA_sec_BIP_NEFS_complex, no gene assigned.
- 11 H2O[endoplasmic reticulum] + 11 ATP [endoplasmic reticulum] + KLMA_70279 [endoplasmic reticulum] → 11 H+[endoplasmic reticulum] + 11 phosphate [endoplasmic reticulum] + 11 ADP [endoplasmic reticulum] + KLMA_70279_misf [endoplasmic reticulum]. KLMA 70279 ERAD misfold sec Kar2p complex, no gene assigned.
- H2O[endoplasmic reticulum] + GTP [endoplasmic reticulum] + KLMA_70279 [endoplasmic reticulum] → H+[endoplasmic reticulum] + GDP [endoplasmic reticulum] + phosphate [endoplasmic reticulum] + KLMA_70279_COP_coated [endoplasmic reticulum]. KLMA_70279_s_COPII_normal_ERGL1A_sec_Sec12p_Sar1p_Sec23p_Sec24p_Erv29p_Bet1p_Bos1p_complex Pre budding complex forming for soluble proteins, no gene assigned.
- KLMA_70279_COP_coated [endoplasmic reticulum] → KLMA 70279 COP coated [cytoplasm]. KLMA_70279_COPII_common_ERGLA_Sec12p_Sar1p_Sec23p_Sec24p_Erv29p COPII formation, no gene assigned.
- H2O [cytoplasm] + GTP [cytoplasm] + KLMA 70279 COP coated [cytoplasm] → H+ [cytoplasm] + phosphate [cytoplasm] + GDP [cytoplasm] + KLMA_70279[Golgi] [Golgi]. KLMA_70279_COPII_common_ERGLA_Ypt1p_Uso1p_bug1p_Bet3p_Bet5p_Trs20p_Trs23p_Trs31p_Trs33p COPII fusion, no gene assigned.
- 8 Ubiquitin for Transfer [cytoplasm] + KLMA_70279_misf_G5 [endoplasmic reticulum] → 8 Ubiquitin [cytoplasm] + KLMA 70279 misf G6 [cytoplasm]. KLMA_70279_Survaliancecplx formation of misfoled protein_Yos9p_Hrd1p_Hrd3p, no gene assigned.
- H2O [cytoplasm] + GTP [cytoplasm] + KLMA 70279 mature[Golgi] [Golgi] → H+ [cytoplasm] + phosphate [cytoplasm] + GDP [cytoplasm] + KLMA_70279_folding [cell envelope]. KLMA 70279 mature LDSV Arf1p Sec3p Sec5p Sec6p Sec8p Sec10p Sec15p Exo70p Exo84p Sec4p Chc1p Clc1p, no gene assigned.
- H2O [cytoplasm] + KLMA 70367 translocate 3 [cytoplasm] → KLMA_70367 [endoplasmic reticulum] + KLMA_70367_sp [endoplasmic reticulum]. KLMA_70367 Signal peptidase, no gene assigned.
- 10.825 H2O[endoplasmic reticulum] + 10.825 ATP [endoplasmic reticulum] + KLMA_70367 [endoplasmic reticulum] → 10.825 H+[endoplasmic reticulum] + 10.825 phosphate [endoplasmic reticulum] + 10.825 ADP [endoplasmic reticulum] + KLMA_70367_Kar2ATPcplx [endoplasmic reticulum]. KLMA_70367_DSB_PDI_BIP_NEFS_complex Formation of folding complex with Kar2ATP and disulfide bond formation, no gene assigned.
- KLMA_70367_sp [endoplasmic reticulum] → KLMA 70367 sp [cytoplasm]. KLMA_70367_export sp to cytosol, no gene assigned.
- 8 Ubiquitin for Transfer [cytoplasm] + KLMA_70367_DSB_OG_M1_M9_misf_G5 [endoplasmic reticulum] → 8 Ubiquitin [cytoplasm] + KLMA 70367 DSB OG M1 M9 misf G6 [cytoplasm]. KLMA_70367_DSB_OG_M1_M9_Survaliancecplx formation of misfoled protein_Yos9p_Hrd1p_Hrd3p, no gene assigned.
- KLMA 70367 DSB OG M1 M9 misf G6 [cytoplasm] → 8 N-acetyl-alpha-D-glucosamine 1-phosphate [cytoplasm] + 29 D-mannose [endoplasmic reticulum] + KLMA 70367 misfolding [cytoplasm]. KLMA 70367 DSB OG M1 M9 ERAD sec Dsk2p Rad23p Png1p Uba1p complex, no gene assigned.
- 2 H2O [cytoplasm] + 2 GTP [cytoplasm] + KLMA 70367 DSB OG M1 M8 GNG G4 GOG G2 mature[Golgi] [Golgi] → 2 H+ [cytoplasm] + 2 phosphate [cytoplasm] + 2 GDP [cytoplasm] + KLMA 70367 DSB OG M1 M8 GNG G4 GOG G2 mature COPI G1 [cytoplasm]. KLMA 70367 DSB OG M1 M8 GNG G4 GOG G2 mature GLER COPI formation Arf1p Gea1p Gea2p Rer1p Erd2p Cop1p Sec26p Sec27p Sec21p Ret2p Sec28p Ret3p, no gene assigned.
- KLMA 70367 DSB OG M1 M8 GNG G4 GOG G2 mature COPI G1 [cytoplasm] → KLMA_70367_mature [endoplasmic reticulum]. KLMA 70367 DSB OG M1 M8 GNG G4 GOG G2 mature GLER COPI uncoating and fission Rer1p Ret2p Cop1p Sec27p Sec21p Bet1p, no gene assigned.
- KLMA_70367_mature [endoplasmic reticulum] → KLMA_70367_folding [endoplasmic reticulum membrane]. KLMA_70367_DSB_OG_M1_M8_GNG_G4_GOG_G2_mature_GLER3_final demand, no gene assigned.
- H2O [cytoplasm] + KLMA 70378 translocate 3 [cytoplasm] → KLMA_70378 [endoplasmic reticulum] + KLMA_70378_sp [endoplasmic reticulum]. KLMA_70378 Signal peptidase, no gene assigned.
- dolichyl D-mannosyl phosphate [endoplasmic reticulum] + KLMA_70378 [endoplasmic reticulum] → dolichyl phosphate[endoplasmic reticulum] + KLMA_70378_OG_M1 [endoplasmic reticulum]. KLMA_70378_OG_EROG_Pmt2p_Pmt5p_Pmt1p_Pmt6p_Pmt4p_Pmt3p_complex ER O-glycosylation, no gene assigned.
- 10 H2O[endoplasmic reticulum] + 10 ATP [endoplasmic reticulum] + KLMA_70378_OG_M1 [endoplasmic reticulum] → 10 H+[endoplasmic reticulum] + 10 phosphate [endoplasmic reticulum] + 10 ADP [endoplasmic reticulum] + KLMA_70378_OG_M1_misf [endoplasmic reticulum]. KLMA 70378 OG M1 ERAD misfold sec Kar2p complex, no gene assigned.
- H2O[endoplasmic reticulum] + GTP [endoplasmic reticulum] + KLMA_70378_OG_M1 [endoplasmic reticulum] → H+[endoplasmic reticulum] + GDP [endoplasmic reticulum] + phosphate [endoplasmic reticulum] + KLMA_70378_OG_M1_COP_coated [endoplasmic reticulum]. KLMA_70378_OG_M1_s_COPII_normal_ERGL1A_sec_Sec12p_Sar1p_Sec23p_Sec24p_Erv29p_Bet1p_Bos1p_complex Pre budding complex forming for soluble proteins, no gene assigned.
- KLMA_70378_OG_M1_COP_coated [endoplasmic reticulum] → KLMA 70378 OG M1 COP coated [cytoplasm]. KLMA_70378_OG_M1_COPII_common_ERGLA_Sec12p_Sar1p_Sec23p_Sec24p_Erv29p COPII formation, no gene assigned.
- H2O [cytoplasm] + GTP [cytoplasm] + KLMA 70378 OG M1 COP coated [cytoplasm] → H+ [cytoplasm] + phosphate [cytoplasm] + GDP [cytoplasm] + KLMA 70378 OG M1[Golgi] [Golgi]. KLMA_70378_OG_M1_COPII_common_ERGLA_Ypt1p_Uso1p_bug1p_Bet3p_Bet5p_Trs20p_Trs23p_Trs31p_Trs33p COPII fusion, no gene assigned.
- KLMA_70378_sp [endoplasmic reticulum] → KLMA 70378 sp [cytoplasm]. KLMA_70378_export sp to cytosol, no gene assigned.
- 8 Ubiquitin for Transfer [cytoplasm] + KLMA_70378_OG_M1_misf_G5 [endoplasmic reticulum] → 8 Ubiquitin [cytoplasm] + KLMA 70378 OG M1 misf G6 [cytoplasm]. KLMA_70378_OG_M1_Survaliancecplx formation of misfoled protein_Yos9p_Hrd1p_Hrd3p, no gene assigned.
- KLMA 70378 OG M1 misf G6 [cytoplasm] → D-mannose [endoplasmic reticulum] + KLMA 70378 misfolding [cytoplasm]. KLMA 70378 OG M1 ERAD sec Dsk2p Rad23p Png1p Uba1p complex, no gene assigned.
- H2O [cytoplasm] + KLMA 80067 translocate 3 [cytoplasm] → KLMA_80067 [endoplasmic reticulum] + KLMA_80067_sp [endoplasmic reticulum]. KLMA_80067 Signal peptidase, no gene assigned.
- 2 H2O[endoplasmic reticulum] + 2 ATP [endoplasmic reticulum] + KLMA_80067 [endoplasmic reticulum] → 2 H+[endoplasmic reticulum] + 2 phosphate [endoplasmic reticulum] + 2 ADP [endoplasmic reticulum] + KLMA_80067_misf [endoplasmic reticulum]. KLMA 80067 ERAD misfold sec Kar2p complex, no gene assigned.
- H2O[endoplasmic reticulum] + GTP [endoplasmic reticulum] + KLMA_80067 [endoplasmic reticulum] → H+[endoplasmic reticulum] + GDP [endoplasmic reticulum] + phosphate [endoplasmic reticulum] + KLMA_80067_COP_coated [endoplasmic reticulum]. KLMA_80067_COPII_TransM_ERGL1B_sec_Sec12p_Sar1p_Sec23p_Sec24p_Bet1p_Bos1p_complex Pre budding complex forming for soluble proteins, no gene assigned.
- KLMA_80067_COP_coated [endoplasmic reticulum] → KLMA 80067 COP coated [cytoplasm]. KLMA_80067_COPII_common_ERGLA_Sec12p_Sar1p_Sec23p_Sec24p_Erv29p COPII formation, no gene assigned.
- H2O [cytoplasm] + GTP [cytoplasm] + KLMA 80067 COP coated [cytoplasm] → H+ [cytoplasm] + phosphate [cytoplasm] + GDP [cytoplasm] + KLMA_80067[Golgi] [Golgi]. KLMA_80067_COPII_common_ERGLA_Ypt1p_Uso1p_bug1p_Bet3p_Bet5p_Trs20p_Trs23p_Trs31p_Trs33p COPII fusion, no gene assigned.
- KLMA_80067_sp [endoplasmic reticulum] → KLMA 80067 sp [cytoplasm]. KLMA_80067_export sp to cytosol, no gene assigned.
- 8 Ubiquitin for Transfer [cytoplasm] + KLMA_80067_misf_G5 [endoplasmic reticulum] → 8 Ubiquitin [cytoplasm] + KLMA 80067 misf G6 [cytoplasm]. KLMA_80067_ERADM_sec_Sbh1p_Sss1p_Ssh1p_Cdc48p_Ubx2p_Ufd1p_Npl4p_complex, no gene assigned.
- 2 H2O [cytoplasm] + 2 GTP [cytoplasm] + KLMA 80067 mature[Golgi] [Golgi] → 2 H+ [cytoplasm] + 2 phosphate [cytoplasm] + 2 GDP [cytoplasm] + KLMA 80067 mature COPI G1 [cytoplasm]. KLMA 80067 mature GLER COPI formation Arf1p Gea1p Gea2p Rer1p Erd2p Cop1p Sec26p Sec27p Sec21p Ret2p Sec28p Ret3p, no gene assigned.
- KLMA 80067 mature COPI G1 [cytoplasm] → KLMA_80067_mature [endoplasmic reticulum]. KLMA 80067 mature GLER COPI uncoating and fission Rer1p Ret2p Cop1p Sec27p Sec21p Bet1p, no gene assigned.
- KLMA_80067_mature [endoplasmic reticulum] → KLMA_80067_folding [endoplasmic reticulum membrane]. KLMA_80067_mature_GLER3_final demand, no gene assigned.
- 8 ATP [cytoplasm] + 8 H2O [cytoplasm] + KLMA 80182 translocate 3 [cytoplasm] → 8 H+ [cytoplasm] + 8 ADP [cytoplasm] + 8 phosphate [cytoplasm] + KLMA_80182 [endoplasmic reticulum]. KLMA_80182_Post_translation_PSTA_sec_BIP_NEFS_complex, no gene assigned.
- 8 H2O[endoplasmic reticulum] + 8 ATP [endoplasmic reticulum] + KLMA_80182 [endoplasmic reticulum] → 8 H+[endoplasmic reticulum] + 8 phosphate [endoplasmic reticulum] + 8 ADP [endoplasmic reticulum] + KLMA_80182_misf [endoplasmic reticulum]. KLMA 80182 ERAD misfold sec Kar2p complex, no gene assigned.
- H2O[endoplasmic reticulum] + GTP [endoplasmic reticulum] + KLMA_80182 [endoplasmic reticulum] → H+[endoplasmic reticulum] + GDP [endoplasmic reticulum] + phosphate [endoplasmic reticulum] + KLMA_80182_COP_coated [endoplasmic reticulum]. KLMA_80182_COPII_TransM_ERGL1B_sec_Sec12p_Sar1p_Sec23p_Sec24p_Bet1p_Bos1p_complex Pre budding complex forming for soluble proteins, no gene assigned.
- KLMA_80182_COP_coated [endoplasmic reticulum] → KLMA 80182 COP coated [cytoplasm]. KLMA_80182_COPII_common_ERGLA_Sec12p_Sar1p_Sec23p_Sec24p_Erv29p COPII formation, no gene assigned.
- H2O [cytoplasm] + GTP [cytoplasm] + KLMA 80182 COP coated [cytoplasm] → H+ [cytoplasm] + phosphate [cytoplasm] + GDP [cytoplasm] + KLMA_80182[Golgi] [Golgi]. KLMA_80182_COPII_common_ERGLA_Ypt1p_Uso1p_bug1p_Bet3p_Bet5p_Trs20p_Trs23p_Trs31p_Trs33p COPII fusion, no gene assigned.
- 8 Ubiquitin for Transfer [cytoplasm] + KLMA_80182_misf_G5 [endoplasmic reticulum] → 8 Ubiquitin [cytoplasm] + KLMA 80182 misf G6 [cytoplasm]. KLMA_80182_Survaliancecplx formation of misfoled protein_Yos9p_Hrd1p_Hrd3p, no gene assigned.
- H2O [cytoplasm] + GTP [cytoplasm] + KLMA 80182 mature[Golgi] [Golgi] → H+ [cytoplasm] + phosphate [cytoplasm] + GDP [cytoplasm] + KLMA_80182_folding [cell envelope]. KLMA 80182 mature LDSV Arf1p Sec3p Sec5p Sec6p Sec8p Sec10p Sec15p Exo70p Exo84p Sec4p Chc1p Clc1p, no gene assigned.
- H2O [cytoplasm] + KLMA 80362 translocate 3 [cytoplasm] → KLMA_80362 [endoplasmic reticulum] + KLMA_80362_sp [endoplasmic reticulum]. KLMA_80362 Signal peptidase, no gene assigned.
- KLMA_80362_sp [endoplasmic reticulum] → KLMA 80362 sp [cytoplasm]. KLMA_80362_export sp to cytosol, no gene assigned.
- 8 Ubiquitin for Transfer [cytoplasm] + KLMA_80362_GPI_G6_misf_G5 [endoplasmic reticulum] → 8 Ubiquitin [cytoplasm] + KLMA 80362 GPI G6 misf G6 [cytoplasm]. KLMA 80362 GPI G6 ERADM sec Sbh1p Sss1p Ssh1p Cdc48p Ubx2p Ufd1p Npl4p complex, no gene assigned.
- 2 H2O [cytoplasm] + 2 GTP [cytoplasm] + KLMA 80362 GPI G6 mature[Golgi] [Golgi] → 2 H+ [cytoplasm] + 2 phosphate [cytoplasm] + 2 GDP [cytoplasm] + KLMA 80362 GPI G6 mature COPI G1 [cytoplasm]. KLMA 80362 GPI G6 mature GLER COPI formation Arf1p Gea1p Gea2p Rer1p Erd2p Cop1p Sec26p Sec27p Sec21p Ret2p Sec28p Ret3p, no gene assigned.
- KLMA 80362 GPI G6 mature COPI G1 [cytoplasm] → KLMA_80362_mature [endoplasmic reticulum]. KLMA 80362 GPI G6 mature GLER COPI uncoating and fission Rer1p Ret2p Cop1p Sec27p Sec21p Bet1p, no gene assigned.
- KLMA 10022 peptide [cytoplasm] → KLMA 10022 peptide [nucleus]. Importing KLMA_10022 into n, no gene assigned.
- KLMA 10022 subunit [nucleus] → KLMA 10022 subunit [cytoplasm]. export KLMA_10022 subunit from n, no gene assigned.
- KLMA 10031 peptide [cytoplasm] → KLMA 10031 peptide [nucleus]. Importing KLMA_10031 into n, no gene assigned.
- KLMA 10031 subunit [nucleus] → KLMA 10031 subunit [cytoplasm]. export KLMA_10031 subunit from n, no gene assigned.
- H2O [cytoplasm] + KLMA 10063 translocate 3 [cytoplasm] → KLMA_10063 [endoplasmic reticulum] + KLMA_10063_sp [endoplasmic reticulum]. KLMA_10063 Signal peptidase, no gene assigned.
- 2 Glucose(3)Mannose(9)GlucoseNAc(2)-PP-dolichol [endoplasmic reticulum] + KLMA_10063 [endoplasmic reticulum] → 2 dolichyl phosphate[endoplasmic reticulum] + KLMA_10063_G3M9 [endoplasmic reticulum]. KLMA_10063_ERNG_NG_OSTC_complex ER N-glycosylation, no gene assigned.
- 2 H2O[endoplasmic reticulum] + KLMA_10063_G3M9 [endoplasmic reticulum] → 2 D-glucose[endoplasmic reticulum] + KLMA_10063_G2M9 [endoplasmic reticulum]. KLMA_10063_ERNG_FLI_NG_Cwh41p_complex ER Glycan trimming I, no gene assigned.
- 2 H2O[endoplasmic reticulum] + KLMA_10063_G2M9 [endoplasmic reticulum] → 2 D-glucose[endoplasmic reticulum] + KLMA_10063_G1M9 [endoplasmic reticulum]. KLMA_10063_ERNG_FLII_NG_Rot2p_complex ER Glycan trimming II, no gene assigned.
- 2 H2O[endoplasmic reticulum] + KLMA_10063_G1M9 [endoplasmic reticulum] → 2 D-glucose[endoplasmic reticulum] + KLMA_10063_M9 [endoplasmic reticulum]. KLMA_10063_ERNG_FLIII_NG_Rot2p_complex ER Glycan trimming III, no gene assigned.
- 2 H2O[endoplasmic reticulum] + KLMA_10063_M9 [endoplasmic reticulum] → 2 D-mannose [endoplasmic reticulum] + KLMA_10063_M8 [endoplasmic reticulum]. KLMA_10063_ERNG_FLIV_NG_Mns1p_complex ER demanosylation I, no gene assigned.
- H2O[endoplasmic reticulum] + GTP [endoplasmic reticulum] + KLMA_10063_M8 [endoplasmic reticulum] → H+[endoplasmic reticulum] + GDP [endoplasmic reticulum] + phosphate [endoplasmic reticulum] + KLMA_10063_M8_COP_coated [endoplasmic reticulum]. KLMA_10063_M8_COPII_TransM_ERGL1B_sec_Sec12p_Sar1p_Sec23p_Sec24p_Bet1p_Bos1p_complex Pre budding complex forming for soluble proteins, no gene assigned.
- KLMA_10063_M8_COP_coated [endoplasmic reticulum] → KLMA 10063 M8 COP coated [cytoplasm]. KLMA_10063_M8_COPII_common_ERGLA_Sec12p_Sar1p_Sec23p_Sec24p_Erv29p COPII formation, no gene assigned.
- H2O [cytoplasm] + GTP [cytoplasm] + KLMA 10063 M8 COP coated [cytoplasm] → H+ [cytoplasm] + phosphate [cytoplasm] + GDP [cytoplasm] + KLMA 10063 M8[Golgi] [Golgi]. KLMA_10063_M8_COPII_common_ERGLA_Ypt1p_Uso1p_bug1p_Bet3p_Bet5p_Trs20p_Trs23p_Trs31p_Trs33p COPII fusion, no gene assigned.
- 8 H2O[endoplasmic reticulum] + 8 ATP [endoplasmic reticulum] + KLMA_10063_M9 [endoplasmic reticulum] → 8 H+[endoplasmic reticulum] + 8 phosphate [endoplasmic reticulum] + 8 ADP [endoplasmic reticulum] + KLMA_10063_M9_misf [endoplasmic reticulum]. KLMA 10063 M9 ERAD misfold sec Kar2p complex, no gene assigned.
- KLMA_10063_sp [endoplasmic reticulum] → KLMA 10063 sp [cytoplasm]. KLMA_10063_export sp to cytosol, no gene assigned.
- 8 Ubiquitin for Transfer [cytoplasm] + KLMA_10063_M9_misf_G5 [endoplasmic reticulum] → 8 Ubiquitin [cytoplasm] + KLMA 10063 M9 misf G6 [cytoplasm]. KLMA_10063_M9_Survaliancecplx formation of misfoled protein_Yos9p_Hrd1p_Hrd3p, no gene assigned.
- KLMA 10063 M9 misf G6 [cytoplasm] → 4 N-acetyl-alpha-D-glucosamine 1-phosphate [cytoplasm] + 14 D-mannose [endoplasmic reticulum] + KLMA 10063 misfolding [cytoplasm]. KLMA 10063 M9 ERAD sec Dsk2p Rad23p Png1p Uba1p complex, no gene assigned.
- KLMA 10063 M8 GNG G4 mature[Golgi] [Golgi] → KLMA 10063 folding [nucleus]. KLMA 10063 M8 GNG G4 mature transportFromGolgiToOthercompartment, no gene assigned.
- KLMA 10085 peptide [cytoplasm] → KLMA 10085 peptide [nucleus]. Importing KLMA_10085 into n, no gene assigned.
- KLMA 10085 subunit [nucleus] → KLMA 10085 subunit [cytoplasm]. export KLMA_10085 subunit from n, no gene assigned.
- KLMA 10209 peptide [cytoplasm] → KLMA 10209 peptide [nucleus]. Importing KLMA_10209 into n, no gene assigned.
- KLMA 10209 subunit [nucleus] → KLMA 10209 subunit [cytoplasm]. export KLMA_10209 subunit from n, no gene assigned.
- KLMA 10262 peptide [cytoplasm] → KLMA 10262 peptide [nucleus]. Importing KLMA_10262 into n, no gene assigned.
- KLMA 10262 subunit [nucleus] → KLMA 10262 subunit [cytoplasm]. export KLMA_10262 subunit from n, no gene assigned.
- KLMA 10302 peptide [cytoplasm] → KLMA 10302 peptide [nucleus]. Importing KLMA_10302 into n, no gene assigned.
- KLMA 10302 subunit [nucleus] → KLMA 10302 subunit [cytoplasm]. export KLMA_10302 subunit from n, no gene assigned.
- KLMA 10334 peptide [cytoplasm] → KLMA 10334 peptide [nucleus]. Importing KLMA_10334 into n, no gene assigned.
- KLMA 10334 subunit [nucleus] → KLMA 10334 subunit [cytoplasm]. export KLMA_10334 subunit from n, no gene assigned.
- KLMA 10349 peptide [cytoplasm] → KLMA 10349 peptide [nucleus]. Importing KLMA_10349 into n, no gene assigned.
- KLMA 10349 subunit [nucleus] → KLMA 10349 subunit [cytoplasm]. export KLMA_10349 subunit from n, no gene assigned.
- KLMA 10388 peptide [cytoplasm] → KLMA 10388 peptide [nucleus]. Importing KLMA_10388 into n, no gene assigned.
- KLMA 10388 subunit [nucleus] → KLMA 10388 subunit [cytoplasm]. export KLMA_10388 subunit from n, no gene assigned.
- KLMA 10405 peptide [cytoplasm] → KLMA 10405 peptide [nucleus]. Importing KLMA_10405 into n, no gene assigned.
- KLMA 10405 subunit [nucleus] → KLMA 10405 subunit [cytoplasm]. export KLMA_10405 subunit from n, no gene assigned.
- KLMA 10418 peptide [cytoplasm] → KLMA 10418 peptide [nucleus]. Importing KLMA_10418 into n, no gene assigned.
- KLMA 10418 subunit [nucleus] → KLMA 10418 subunit [cytoplasm]. export KLMA_10418 subunit from n, no gene assigned.
- KLMA 10484 peptide [cytoplasm] → KLMA 10484 peptide [nucleus]. Importing KLMA_10484 into n, no gene assigned.
- KLMA 10484 subunit [nucleus] → KLMA 10484 subunit [cytoplasm]. export KLMA_10484 subunit from n, no gene assigned.
- 6 ATP [cytoplasm] + 6 H2O [cytoplasm] + KLMA 10595 translocate 3 [cytoplasm] → 6 H+ [cytoplasm] + 6 ADP [cytoplasm] + 6 phosphate [cytoplasm] + KLMA_10595 [endoplasmic reticulum]. KLMA_10595_Post_translation_PSTA_sec_BIP_NEFS_complex, no gene assigned.
- 6 H2O[endoplasmic reticulum] + 6 ATP [endoplasmic reticulum] + KLMA_10595 [endoplasmic reticulum] → 6 H+[endoplasmic reticulum] + 6 phosphate [endoplasmic reticulum] + 6 ADP [endoplasmic reticulum] + KLMA_10595_misf [endoplasmic reticulum]. KLMA 10595 ERAD misfold sec Kar2p complex, no gene assigned.
- H2O[endoplasmic reticulum] + GTP [endoplasmic reticulum] + KLMA_10595 [endoplasmic reticulum] → H+[endoplasmic reticulum] + GDP [endoplasmic reticulum] + phosphate [endoplasmic reticulum] + KLMA_10595_COP_coated [endoplasmic reticulum]. KLMA_10595_s_COPII_normal_ERGL1A_sec_Sec12p_Sar1p_Sec23p_Sec24p_Erv29p_Bet1p_Bos1p_complex Pre budding complex forming for soluble proteins, no gene assigned.
- KLMA_10595_COP_coated [endoplasmic reticulum] → KLMA 10595 COP coated [cytoplasm]. KLMA_10595_COPII_common_ERGLA_Sec12p_Sar1p_Sec23p_Sec24p_Erv29p COPII formation, no gene assigned.
- H2O [cytoplasm] + GTP [cytoplasm] + KLMA 10595 COP coated [cytoplasm] → H+ [cytoplasm] + phosphate [cytoplasm] + GDP [cytoplasm] + KLMA_10595[Golgi] [Golgi]. KLMA_10595_COPII_common_ERGLA_Ypt1p_Uso1p_bug1p_Bet3p_Bet5p_Trs20p_Trs23p_Trs31p_Trs33p COPII fusion, no gene assigned.
- 8 Ubiquitin for Transfer [cytoplasm] + KLMA_10595_misf_G5 [endoplasmic reticulum] → 8 Ubiquitin [cytoplasm] + KLMA 10595 misf G6 [cytoplasm]. KLMA_10595_Survaliancecplx formation of misfoled protein_Yos9p_Hrd1p_Hrd3p, no gene assigned.
- KLMA 10595 mature[Golgi] [Golgi] → KLMA 10595 folding [cytoplasm]. KLMA 10595 mature transportFromGolgiToOthercompartment, no gene assigned.
- KLMA 10721 peptide [cytoplasm] → KLMA 10721 peptide [nucleus]. Importing KLMA_10721 into n, no gene assigned.
- KLMA 10721 subunit [nucleus] → KLMA 10721 subunit [cytoplasm]. export KLMA_10721 subunit from n, no gene assigned.
- KLMA 10791 peptide [cytoplasm] → KLMA 10791 peptide [nucleus]. Importing KLMA_10791 into n, no gene assigned.
- KLMA 10791 subunit [nucleus] → KLMA 10791 subunit [cytoplasm]. export KLMA_10791 subunit from n, no gene assigned.
- KLMA 20051 peptide [cytoplasm] → KLMA 20051 peptide [nucleus]. Importing KLMA_20051 into n, no gene assigned.
- KLMA 20051 subunit [nucleus] → KLMA 20051 subunit [cytoplasm]. export KLMA_20051 subunit from n, no gene assigned.
- KLMA 20126 peptide [cytoplasm] → KLMA 20126 peptide [nucleus]. Importing KLMA_20126 into n, no gene assigned.
- KLMA 20126 subunit [nucleus] → KLMA 20126 subunit [cytoplasm]. export KLMA_20126 subunit from n, no gene assigned.
- KLMA 20128 peptide [cytoplasm] → KLMA 20128 peptide [nucleus]. Importing KLMA_20128 into n, no gene assigned.
- KLMA 20128 subunit [nucleus] → KLMA 20128 subunit [cytoplasm]. export KLMA_20128 subunit from n, no gene assigned.
- KLMA 20139 peptide [cytoplasm] → KLMA 20139 peptide [nucleus]. Importing KLMA_20139 into n, no gene assigned.
- KLMA 20139 subunit [nucleus] → KLMA 20139 subunit [cytoplasm]. export KLMA_20139 subunit from n, no gene assigned.
- KLMA 20147 peptide [cytoplasm] → KLMA 20147 peptide [nucleus]. Importing KLMA_20147 into n, no gene assigned.
- KLMA 20147 subunit [nucleus] → KLMA 20147 subunit [cytoplasm]. export KLMA_20147 subunit from n, no gene assigned.
- KLMA 20159 peptide [cytoplasm] → KLMA 20159 peptide [nucleus]. Importing KLMA_20159 into n, no gene assigned.
- KLMA 20159 subunit [nucleus] → KLMA 20159 subunit [cytoplasm]. export KLMA_20159 subunit from n, no gene assigned.
- KLMA 20173 peptide [cytoplasm] → KLMA 20173 peptide [nucleus]. Importing KLMA_20173 into n, no gene assigned.
- KLMA 20173 subunit [nucleus] → KLMA 20173 subunit [cytoplasm]. export KLMA_20173 subunit from n, no gene assigned.
- KLMA 20192 peptide [cytoplasm] → KLMA 20192 peptide [nucleus]. Importing KLMA_20192 into n, no gene assigned.
- KLMA 20192 subunit [nucleus] → KLMA 20192 subunit [cytoplasm]. export KLMA_20192 subunit from n, no gene assigned.
- KLMA 20233 peptide [cytoplasm] → KLMA 20233 peptide [nucleus]. Importing KLMA_20233 into n, no gene assigned.
- KLMA 20233 subunit [nucleus] → KLMA 20233 subunit [cytoplasm]. export KLMA_20233 subunit from n, no gene assigned.
- KLMA 20302 peptide [cytoplasm] → KLMA 20302 peptide [nucleus]. Importing KLMA_20302 into n, no gene assigned.
- KLMA 20302 subunit [nucleus] → KLMA 20302 subunit [cytoplasm]. export KLMA_20302 subunit from n, no gene assigned.
- KLMA 20320 peptide [cytoplasm] → KLMA 20320 peptide [nucleus]. Importing KLMA_20320 into n, no gene assigned.
- KLMA 20320 subunit [nucleus] → KLMA 20320 subunit [cytoplasm]. export KLMA_20320 subunit from n, no gene assigned.
- KLMA 20359 peptide [cytoplasm] → KLMA 20359 peptide [nucleus]. Importing KLMA_20359 into n, no gene assigned.
- KLMA 20359 subunit [nucleus] → KLMA 20359 subunit [cytoplasm]. export KLMA_20359 subunit from n, no gene assigned.
- KLMA 20373 peptide [cytoplasm] → KLMA 20373 peptide [nucleus]. Importing KLMA_20373 into n, no gene assigned.
- KLMA 20373 subunit [nucleus] → KLMA 20373 subunit [cytoplasm]. export KLMA_20373 subunit from n, no gene assigned.
- KLMA 20398 peptide [cytoplasm] → KLMA 20398 peptide [nucleus]. Importing KLMA_20398 into n, no gene assigned.
- KLMA 20398 subunit [nucleus] → KLMA 20398 subunit [cytoplasm]. export KLMA_20398 subunit from n, no gene assigned.
- KLMA 20411 peptide [cytoplasm] → KLMA 20411 peptide [nucleus]. Importing KLMA_20411 into n, no gene assigned.
- KLMA 20411 subunit [nucleus] → KLMA 20411 subunit [cytoplasm]. export KLMA_20411 subunit from n, no gene assigned.
- KLMA 20437 peptide [cytoplasm] → KLMA 20437 peptide [nucleus]. Importing KLMA_20437 into n, no gene assigned.
- KLMA 20437 subunit [nucleus] → KLMA 20437 subunit [cytoplasm]. export KLMA_20437 subunit from n, no gene assigned.
- KLMA 20443 peptide [cytoplasm] → KLMA 20443 peptide [nucleus]. Importing KLMA_20443 into n, no gene assigned.
- KLMA 20443 subunit [nucleus] → KLMA 20443 subunit [cytoplasm]. export KLMA_20443 subunit from n, no gene assigned.
- KLMA 20478 peptide [cytoplasm] → KLMA 20478 peptide [nucleus]. Importing KLMA_20478 into n, no gene assigned.
- KLMA 20478 subunit [nucleus] → KLMA 20478 subunit [cytoplasm]. export KLMA_20478 subunit from n, no gene assigned.
- KLMA 20508 peptide [cytoplasm] → KLMA 20508 peptide [nucleus]. Importing KLMA_20508 into n, no gene assigned.
- KLMA 20508 subunit [nucleus] → KLMA 20508 subunit [cytoplasm]. export KLMA_20508 subunit from n, no gene assigned.
- KLMA 20630 peptide [cytoplasm] → KLMA 20630 peptide [nucleus]. Importing KLMA_20630 into n, no gene assigned.
- KLMA 20630 subunit [nucleus] → KLMA 20630 subunit [cytoplasm]. export KLMA_20630 subunit from n, no gene assigned.
- KLMA 20662 peptide [cytoplasm] → KLMA 20662 peptide [nucleus]. Importing KLMA_20662 into n, no gene assigned.
- KLMA 20662 subunit [nucleus] → KLMA 20662 subunit [cytoplasm]. export KLMA_20662 subunit from n, no gene assigned.
- KLMA 20682 peptide [cytoplasm] → KLMA 20682 peptide [nucleus]. Importing KLMA_20682 into n, no gene assigned.
- KLMA 20682 subunit [nucleus] → KLMA 20682 subunit [cytoplasm]. export KLMA_20682 subunit from n, no gene assigned.
- KLMA 20683 peptide [cytoplasm] → KLMA 20683 peptide [nucleus]. Importing KLMA_20683 into n, no gene assigned.
- KLMA 20683 subunit [nucleus] → KLMA 20683 subunit [cytoplasm]. export KLMA_20683 subunit from n, no gene assigned.
- KLMA 20693 peptide [cytoplasm] → KLMA 20693 peptide [nucleus]. Importing KLMA_20693 into n, no gene assigned.
- KLMA 20693 subunit [nucleus] → KLMA 20693 subunit [cytoplasm]. export KLMA_20693 subunit from n, no gene assigned.
- KLMA 20738 peptide [cytoplasm] → KLMA 20738 peptide [nucleus]. Importing KLMA_20738 into n, no gene assigned.
- KLMA 20738 subunit [nucleus] → KLMA 20738 subunit [cytoplasm]. export KLMA_20738 subunit from n, no gene assigned.
- KLMA 20739 peptide [cytoplasm] → KLMA 20739 peptide [nucleus]. Importing KLMA_20739 into n, no gene assigned.
- KLMA 20739 subunit [nucleus] → KLMA 20739 subunit [cytoplasm]. export KLMA_20739 subunit from n, no gene assigned.
- KLMA 30083 peptide [cytoplasm] → KLMA 30083 peptide [nucleus]. Importing KLMA_30083 into n, no gene assigned.
- KLMA 30083 subunit [nucleus] → KLMA 30083 subunit [cytoplasm]. export KLMA_30083 subunit from n, no gene assigned.
- KLMA 30116 translocate 2 [cytoplasm] → KLMA_30116 [endoplasmic reticulum]. KLMA_30116_Post_translation_PSTB_sec_Get1_Get2_complex, no gene assigned.
- 8 Ubiquitin for Transfer [cytoplasm] + KLMA_30116_GPI_G6_M9_misf_G5 [endoplasmic reticulum] → 8 Ubiquitin [cytoplasm] + KLMA 30116 GPI G6 M9 misf G6 [cytoplasm]. KLMA_30116_GPI_G6_M9_Survaliancecplx formation of misfoled protein_Yos9p_Hrd1p_Hrd3p, no gene assigned.
- KLMA 30116 GPI G6 M9 misf G6 [cytoplasm] → 2 N-acetyl-alpha-D-glucosamine 1-phosphate [cytoplasm] + 7 D-mannose [endoplasmic reticulum] + KLMA 30116 misfolding [cytoplasm]. KLMA 30116 GPI G6 M9 ERAD sec Dsk2p Rad23p Png1p Uba1p complex, no gene assigned.
- KLMA 30116 GPI G6 M8 GNG G4 mature[Golgi] [Golgi] → KLMA 30116 folding [cytoplasm]. KLMA 30116 GPI G6 M8 GNG G4 mature transportFromGolgiToOthercompartment, no gene assigned.
- KLMA 30128 peptide [cytoplasm] → KLMA 30128 peptide [nucleus]. Importing KLMA_30128 into n, no gene assigned.
- KLMA 30128 subunit [nucleus] → KLMA 30128 subunit [cytoplasm]. export KLMA_30128 subunit from n, no gene assigned.
- KLMA 30190 peptide [cytoplasm] → KLMA 30190 peptide [nucleus]. Importing KLMA_30190 into n, no gene assigned.
- KLMA 30190 subunit [nucleus] → KLMA 30190 subunit [cytoplasm]. export KLMA_30190 subunit from n, no gene assigned.
- KLMA 30222 peptide [cytoplasm] → KLMA 30222 peptide [nucleus]. Importing KLMA_30222 into n, no gene assigned.
- KLMA 30222 subunit [nucleus] → KLMA 30222 subunit [cytoplasm]. export KLMA_30222 subunit from n, no gene assigned.
- KLMA 30229 peptide [cytoplasm] → KLMA 30229 peptide [nucleus]. Importing KLMA_30229 into n, no gene assigned.
- KLMA 30229 subunit [nucleus] → KLMA 30229 subunit [cytoplasm]. export KLMA_30229 subunit from n, no gene assigned.
- KLMA 30307 peptide [cytoplasm] → KLMA 30307 peptide [nucleus]. Importing KLMA_30307 into n, no gene assigned.
- KLMA 30307 subunit [nucleus] → KLMA 30307 subunit [cytoplasm]. export KLMA_30307 subunit from n, no gene assigned.
- KLMA 30382 peptide [cytoplasm] → KLMA 30382 peptide [nucleus]. Importing KLMA_30382 into n, no gene assigned.
- KLMA 30382 subunit [nucleus] → KLMA 30382 subunit [cytoplasm]. export KLMA_30382 subunit from n, no gene assigned.
- KLMA 30393 peptide [cytoplasm] → KLMA 30393 peptide [nucleus]. Importing KLMA_30393 into n, no gene assigned.
- KLMA 30393 subunit [nucleus] → KLMA 30393 subunit [cytoplasm]. export KLMA_30393 subunit from n, no gene assigned.
- KLMA 30479 peptide [cytoplasm] → KLMA 30479 peptide [nucleus]. Importing KLMA_30479 into n, no gene assigned.
- KLMA 30479 subunit [nucleus] → KLMA 30479 subunit [cytoplasm]. export KLMA_30479 subunit from n, no gene assigned.
- KLMA 30507 peptide [cytoplasm] → KLMA 30507 peptide [nucleus]. Importing KLMA_30507 into n, no gene assigned.
- KLMA 30507 subunit [nucleus] → KLMA 30507 subunit [cytoplasm]. export KLMA_30507 subunit from n, no gene assigned.
- KLMA 30511 peptide [cytoplasm] → KLMA 30511 peptide [nucleus]. Importing KLMA_30511 into n, no gene assigned.
- KLMA 30511 subunit [nucleus] → KLMA 30511 subunit [cytoplasm]. export KLMA_30511 subunit from n, no gene assigned.
- KLMA 30548 peptide [cytoplasm] → KLMA 30548 peptide [nucleus]. Importing KLMA_30548 into n, no gene assigned.
- KLMA 30548 subunit [nucleus] → KLMA 30548 subunit [cytoplasm]. export KLMA_30548 subunit from n, no gene assigned.
- KLMA 30549 peptide [cytoplasm] → KLMA 30549 peptide [nucleus]. Importing KLMA_30549 into n, no gene assigned.
- KLMA 30549 subunit [nucleus] → KLMA 30549 subunit [cytoplasm]. export KLMA_30549 subunit from n, no gene assigned.
- KLMA 30656 peptide [cytoplasm] → KLMA 30656 peptide [nucleus]. Importing KLMA_30656 into n, no gene assigned.
- KLMA 30656 subunit [nucleus] → KLMA 30656 subunit [cytoplasm]. export KLMA_30656 subunit from n, no gene assigned.
- KLMA 40011 peptide [cytoplasm] → KLMA 40011 peptide [nucleus]. Importing KLMA_40011 into n, no gene assigned.
- KLMA 40011 subunit [nucleus] → KLMA 40011 subunit [cytoplasm]. export KLMA_40011 subunit from n, no gene assigned.
- KLMA 40012 peptide [cytoplasm] → KLMA 40012 peptide [nucleus]. Importing KLMA_40012 into n, no gene assigned.
- KLMA 40012 subunit [nucleus] → KLMA 40012 subunit [cytoplasm]. export KLMA_40012 subunit from n, no gene assigned.
- KLMA 40072 peptide [cytoplasm] → KLMA 40072 peptide [nucleus]. Importing KLMA_40072 into n, no gene assigned.
- KLMA 40072 subunit [nucleus] → KLMA 40072 subunit [cytoplasm]. export KLMA_40072 subunit from n, no gene assigned.
- KLMA 40168 peptide [cytoplasm] → KLMA 40168 peptide [nucleus]. Importing KLMA_40168 into n, no gene assigned.
- KLMA 40168 subunit [nucleus] → KLMA 40168 subunit [cytoplasm]. export KLMA_40168 subunit from n, no gene assigned.
- KLMA 40228 peptide [cytoplasm] → KLMA 40228 peptide [nucleus]. Importing KLMA_40228 into n, no gene assigned.
- KLMA 40228 subunit [nucleus] → KLMA 40228 subunit [cytoplasm]. export KLMA_40228 subunit from n, no gene assigned.
- KLMA 40243 peptide [cytoplasm] → KLMA 40243 peptide [nucleus]. Importing KLMA_40243 into n, no gene assigned.
- KLMA 40243 subunit [nucleus] → KLMA 40243 subunit [cytoplasm]. export KLMA_40243 subunit from n, no gene assigned.
- KLMA 40251 peptide [cytoplasm] → KLMA 40251 peptide [nucleus]. Importing KLMA_40251 into n, no gene assigned.
- KLMA 40251 subunit [nucleus] → KLMA 40251 subunit [cytoplasm]. export KLMA_40251 subunit from n, no gene assigned.
- KLMA 40302 peptide [cytoplasm] → KLMA 40302 peptide [nucleus]. Importing KLMA_40302 into n, no gene assigned.
- KLMA 40302 subunit [nucleus] → KLMA 40302 subunit [cytoplasm]. export KLMA_40302 subunit from n, no gene assigned.
- KLMA 40328 peptide [cytoplasm] → KLMA 40328 peptide [nucleus]. Importing KLMA_40328 into n, no gene assigned.
- KLMA 40328 subunit [nucleus] → KLMA 40328 subunit [cytoplasm]. export KLMA_40328 subunit from n, no gene assigned.
- KLMA 40369 peptide [cytoplasm] → KLMA 40369 peptide [nucleus]. Importing KLMA_40369 into n, no gene assigned.
- KLMA 40369 subunit [nucleus] → KLMA 40369 subunit [cytoplasm]. export KLMA_40369 subunit from n, no gene assigned.
- KLMA 40375 peptide [cytoplasm] → KLMA 40375 peptide [nucleus]. Importing KLMA_40375 into n, no gene assigned.
- KLMA 40375 subunit [nucleus] → KLMA 40375 subunit [cytoplasm]. export KLMA_40375 subunit from n, no gene assigned.
- KLMA 40422 peptide [cytoplasm] → KLMA 40422 peptide [nucleus]. Importing KLMA_40422 into n, no gene assigned.
- KLMA 40422 subunit [nucleus] → KLMA 40422 subunit [cytoplasm]. export KLMA_40422 subunit from n, no gene assigned.
- KLMA 40430 peptide [cytoplasm] → KLMA 40430 peptide [nucleus]. Importing KLMA_40430 into n, no gene assigned.
- KLMA 40430 subunit [nucleus] → KLMA 40430 subunit [cytoplasm]. export KLMA_40430 subunit from n, no gene assigned.
- KLMA 40431 peptide [cytoplasm] → KLMA 40431 peptide [nucleus]. Importing KLMA_40431 into n, no gene assigned.
- KLMA 40431 subunit [nucleus] → KLMA 40431 subunit [cytoplasm]. export KLMA_40431 subunit from n, no gene assigned.
- KLMA 40435 peptide [cytoplasm] → KLMA 40435 peptide [nucleus]. Importing KLMA_40435 into n, no gene assigned.
- KLMA 40435 subunit [nucleus] → KLMA 40435 subunit [cytoplasm]. export KLMA_40435 subunit from n, no gene assigned.
- KLMA 40500 peptide [cytoplasm] → KLMA 40500 peptide [nucleus]. Importing KLMA_40500 into n, no gene assigned.
- KLMA 40500 subunit [nucleus] → KLMA 40500 subunit [cytoplasm]. export KLMA_40500 subunit from n, no gene assigned.
- KLMA 40503 peptide [cytoplasm] → KLMA 40503 peptide [nucleus]. Importing KLMA_40503 into n, no gene assigned.
- KLMA 40503 subunit [nucleus] → KLMA 40503 subunit [cytoplasm]. export KLMA_40503 subunit from n, no gene assigned.
- H2O [cytoplasm] + KLMA 40522 translocate 3 [cytoplasm] → KLMA_40522 [endoplasmic reticulum] + KLMA_40522_sp [endoplasmic reticulum]. KLMA_40522 Signal peptidase, no gene assigned.
- dolichyl D-mannosyl phosphate [endoplasmic reticulum] + KLMA_40522 [endoplasmic reticulum] → dolichyl phosphate[endoplasmic reticulum] + KLMA_40522_OG_M1 [endoplasmic reticulum]. KLMA_40522_OG_EROG_Pmt2p_Pmt5p_Pmt1p_Pmt6p_Pmt4p_Pmt3p_complex ER O-glycosylation, no gene assigned.